Amino acids and related molecules in an organism or community that the file does not name
Subsystem of SRR9222124.asm1 (Gibbons-Lab/2021_microbiome_course_data), a genome-scale metabolic model of an organism or community that the file does not name. It holds 11 reactions and 7 genes.
The model file names no subsystems; reactions are grouped by the subsystem or pathway that their identifiers have in BiGG, VMH, KEGG or MetaCyc, so a group may be only a fragment of its pathway.

- Acetyl-CoA + H2O + 2,3,4,5-Tetrahydrodipicolinate <-> N Acetyl L 2 amino 6 oxopimelate + Coenzyme A in the cytosol. Tetrahydrodipicolinate acetyltransferase (EC 2.3.1.-, 2.3.1.89), encoded by k79_66_100.
- N Acetyl L 2 amino 6 oxopimelate + L-Glutamate -> N6 Acetyl LL 2 6 diaminopimelate + 2-Oxoglutarate in the cytosol. Acetyl L L diaminopimelate aminotransferase, encoded by k79_69_19.
- N6 Acetyl LL 2 6 diaminopimelate + H2O <-> LL-2,6-Diaminoheptanedioate + Acetate in the cytosol. N6 acetyl LL 2 6 diaminoheptanedioate amidohydrolase, encoded by k79_49_62.
- 3-Hydroxy-2-methylpropanoate + Nicotinamide adenine dinucleotide -> 2-Methyl-3-oxopropanoate + H+ + Nicotinamide adenine dinucleotide - reduced in the cytosol. 3 hydroxyisobutyrate dehydrogenase, encoded by k79_73_27.
- L-Glutamine + 5-[(5-phospho-1-deoxyribulos-1-ylamino)methylideneamino]-1-(5-phosphoribosyl)imidazole-4-carboxamide -> 5-Amino-1-(5-Phospho-D-ribosyl)imidazole-4-carboxamide + D-erythro-1-(Imidazol-4-yl)glycerol 3-phosphate + L-Glutamate + H+ in the cytosol. Imidazole glycerol 3 phosphate synthase (EC 2.4.2.-, 4.1.3.-), no gene assigned.
- 4-Imidazolone-5-propanoate + H2O -> N-Formimidoyl-L-glutamate in the cytosol. Imidazolonepropionase (EC 3.5.2.7), encoded by k79_121_27.
- L-Cysteate + H+ -> CO2 + Taurine in the cytosol. Sulfinoalanine decarboxylase (EC 4.1.1.15, 4.1.1.29), no gene assigned.
- L methionine R oxide + Reduced thioredoxin -> H2O + L-Methionine + Oxidized thioredoxin in the cytosol. L methionine R oxide reductase  trdrd, encoded by k79_30_39.
- Hydrogen peroxide + L-Methionine -> H2O + L methionine R oxide in the cytosol. L methionine R oxide  H2O2, encoded by k79_30_39.
- Hydrogen peroxide + L-Methionine -> H2O + L Methionine S oxide in the cytosol. L methionine S oxide reductase  H2O2, encoded by k79_79_65.
- L Methionine S oxide + Reduced thioredoxin -> H2O + L-Methionine + Oxidized thioredoxin in the cytosol. L methionine S oxide reductase  trdrd (EC 1.8.4.13, 1.8.4.14), encoded by k79_30_39 or k79_79_65.

Genes: k79_49_62, k79_66_100, k79_69_19, k79_73_27, k79_121_27, k79_30_39, k79_79_65